One subsystem of Path2Models BMID000000141666, a genome-scale metabolic model of Acetobacter pasteurianus IFO 3283-01-42C: 3 reactions and 2 genes.
The model assigns no subsystems; reactions are grouped by the KEGG pathway of their KEGG reaction, so a group may be only a fragment of its pathway. Arrows are two-way because the pipeline did not curate directions.

1. dienelactone hydrolase, EC 3.1.1.45
   H2O + 3-Chloro-2-methyldienelactone <=> H(+) + 3-chloro-2-methyl-maleylacetate  (intracellular)
   Genes: APA42C_17850

2. dienelactone hydrolase, EC 3.1.1.-, 3.1.1.45
   H2O + 2-chloro-5-methyl-dienelactone <=> H(+) + 2-chloro-5-methyl-maleylacetate  (intracellular)
   Genes: APA42C_17850

3. Toluene,NADPH:oxogen oxidoreductase (3-hydroxylating), EC 1.14.13.-
   H2O + 3-phenylphenol + NADP(+) <=> H(+) + dioxygen + NADPH + toluene  (intracellular)
   Genes: APA42C_26230

Genes: APA42C_17850, APA42C_26230

Subsystem: Toluene degradation